One subsystem of UTI89 (PaulineGHG/aucomana), a genome-scale metabolic model of an organism or community that the file does not name: 5 reactions and 10 genes.

1. ferredoxin-type protein: electron transfer
   2-oxobutanoate + 2 an oxidized ferredoxin [iron-sulfur] cluster + CoA ⇌ propanoyl-CoA + 2 a reduced ferredoxin [iron-sulfur] cluster + CO2 + H+  (cytosol)
   Genes: UTI89_C2486

2. 2-aceto-2-hydroxy-butyrate synthase
   H+ + pyruvate + 2-oxobutanoate → (S)-2-aceto-2-hydroxybutanoate + CO2  (cytosol)
   Genes: (UTI89_C0086) or (UTI89_C4324) or (UTI89_C0085) or (UTI89_C4226) or (UTI89_C4325) or (UTI89_C4227)

3. branched-chain amino acid aminotransferase
   L-isoleucine + 2-oxoglutarate ⇌ L-glutamate + (3S)-3-methyl-2-oxopentanoate  (cytosol)
   Genes: UTI89_C4326

4. 2,3-Dihydroxy-3-methylvalerate dehydratase
   (R)-2,3-dihydroxy-3-methylpentanoate → H2O + (3S)-3-methyl-2-oxopentanoate  (cytosol)
   Genes: UTI89_C4327

5. Propanoate:CoA ligase (AMP-forming)
   CoA + propanoate + ATP → propanoyl-CoA + diphosphate + AMP  (cytosol)
   Genes: UTI89_C0366

Genes: UTI89_C2486, UTI89_C0086, UTI89_C4324, UTI89_C0085, UTI89_C4226, UTI89_C4325, UTI89_C4227, UTI89_C4326, UTI89_C4327, UTI89_C0366

Subsystem: L-isoleucine biosynthesis IV